One subsystem of Path2Models BMID000000142538, a genome-scale metabolic model of Oligotropha carboxidovorans (strain OM4): 36 reactions and 23 genes.
The model assigns no subsystems; reactions are grouped by the KEGG pathway of their KEGG reaction, so a group may be only a fragment of its pathway. Arrows are two-way because the pipeline did not curate directions.

- L-argininium(1+) + fumarate(2-) <-> (N(omega)-L-arginino)succinate(1-) in the intracellular. 2-(Nomega-L-arginino)succinate arginine-lyase (fumarate-forming) (EC 4.3.2.1), encoded by OCA4_c31400.
- H(+) + diphosphate(3-) + AMP + (N(omega)-L-arginino)succinate(1-) <-> L-citrulline zwitterion + ATP + L-aspartate(1-) in the intracellular. L-Citrulline:L-aspartate ligase (AMP-forming) (EC 6.3.4.5), encoded by OCA4_c02270.
- H(+) + L-glutamine zwitterion + ADP + phosphate <-> NH4(+) + ATP + L-glutamate in the intracellular. L-Glutamate:ammonia ligase (ADP-forming) (EC 6.3.1.2), encoded by OCA4_c21160.
- H2O + NADP(+) + L-glutamate <-> H(+) + NH4(+) + 2-oxoglutarate + NADPH in the intracellular. L-Glutamate:NADP+ oxidoreductase (deaminating) (EC 1.4.1.13, 1.4.1.2, 1.4.1.3, 1.4.1.4), encoded by OCA4_c10460 or OCA4_c09350 or OCA4_c29650 or OCA4_c29660.
- 2-oxoglutarate + N(2)-acetyl-L-ornithine zwitterion <-> 2-acetamido-5-oxopentanoate + L-glutamate in the intracellular. N2-Acetyl-L-ornithine:2-oxoglutarate aminotransferase (EC 2.6.1.11), encoded by OCA4_c32420.
- H(+) + N-acetyl-L-gamma-glutamyl phosphate(3-) + NADPH <-> 2-acetamido-5-oxopentanoate + NADP(+) + phosphate in the intracellular. N-acetyl-L-glutamate-5-semialdehyde:NADP+ 5-oxidoreductase (phosphrylating) (EC 1.2.1.38), encoded by OCA4_c20140.
- 2 H2O + (S)-1-pyrroline-5-carboxylate + NADP(+) <-> H(+) + NADPH + L-glutamate in the intracellular. (S)-1-pyrroline-5-carboxylate:NADP+ oxidoreductase (EC 1.5.1.12), encoded by OCA4_c13160.
- 2 H2O + (S)-1-pyrroline-5-carboxylate + NAD(+) <-> H(+) + NADH(2-) + L-glutamate in the intracellular. (S)-1-pyrroline-5-carboxylate:NAD+ oxidoreductase (EC 1.5.1.-, 1.5.1.12), encoded by OCA4_c13160.
- H(+) + CoA + N-acetyl-L-glutamate(2-) <-> acetyl-CoA(4-) + L-glutamate in the intracellular. acetyl-CoA:L-glutamate N-acetyltransferase (EC 2.1.4.1, 2.3.1.1), encoded by OCA4_c04240.
- L-ornithinium(1+) + N-acetyl-L-glutamate(2-) <-> N(2)-acetyl-L-ornithine zwitterion + L-glutamate in the intracellular. N2-Acetyl-L-ornithine:L-glutamate N-acetyltransferase (EC 2.3.1.35), encoded by OCA4_c04240.
- H2O + N(2)-acetyl-L-ornithine zwitterion <-> L-ornithinium(1+) + acetate in the intracellular. N2-Acetyl-L-ornithine amidohydrolase (EC 3.5.1.14, 3.5.1.16), encoded by OCA4_c04240.
- L-ornithinium(1+) + 2-oxoglutarate <-> L-glutamic 5-semialdehyde zwitterion + L-glutamate in the intracellular. L-Ornithine:2-oxo-acid aminotransferase (EC 2.6.1.13), encoded by OCA4_c14050.
- H2O + L-glutamic 5-semialdehyde zwitterion + NAD(+) <-> 2 H(+) + NADH(2-) + L-glutamate in the intracellular. L-Glutamate 5-semialdehyde:NAD+ oxidoreductase (EC 1.5.1.12), encoded by OCA4_c13160.
- 2-oxoglutarate + 4-hydroxy-L-glutamate(1-) <-> L-glutamate + D-4-hydroxy-2-oxoglutarate in the intracellular. L-erythro-4-hydroxyglutamate:2-oxoglutarate aminotransferase (EC 2.6.1.1, 2.6.1.23), encoded by OCA4_c09350 or OCA4_c19280.
- 4-hydroxy-L-glutamate(1-) + oxaloacetate <-> D-4-hydroxy-2-oxoglutarate + D-aspartate(1-) in the intracellular. D-Aspartate:2-oxoglutarate aminotransferase (EC 2.6.1.21), encoded by OCA4_c19280 or OCA4_c09350.
- ATP + L-glutamate <-> L-gamma-glutamyl phosphate(2-) + ADP in the intracellular. ATP:L-glutamate 5-phosphotransferase (EC 2.7.2.11), encoded by OCA4_c32860.
- H(+) + L-gamma-glutamyl phosphate(2-) + NADPH <-> L-glutamic 5-semialdehyde zwitterion + NADP(+) + phosphate in the intracellular. L-glutamate-5-semialdehyde:NADP+ 5-oxidoreductase (phosphorylating) (EC 1.2.1.41), encoded by OCA4_c32870.
- 2 H(+) + (S)-1-pyrroline-5-carboxylate + NADPH <-> L-proline + NADP(+) in the intracellular. L-Proline:NADP+ 5-oxidoreductase (EC 1.5.1.2), encoded by OCA4_c09090 or OCA4_c13160.
- H(+) + H(+) + NADPH + 1-pyrroline-3-hydroxy-5-carboxylate <-> NADP(+) + trans-4-hydroxy-L-proline zwitterion in the intracellular. trans-4-Hydroxy-L-proline:NADP+ 5-oxidoreductase (EC 1.5.1.12, 1.5.1.2), encoded by OCA4_c09090.
- H(+) + H(+) + NADH(2-) + 1-pyrroline-3-hydroxy-5-carboxylate <-> NAD(+) + trans-4-hydroxy-L-proline zwitterion in the intracellular. trans-4-Hydroxy-L-proline:NAD+ 5-oxidoreductase (EC 1.5.1.12, 1.5.1.2), encoded by OCA4_c09090.
- H(+) + FADH2 + 1-pyrroline-3-hydroxy-5-carboxylate <-> trans-4-hydroxy-L-proline zwitterion + FAD in the intracellular. trans-4-Hydroxy-L-proline:(acceptor) oxidoreductase (EC 1.5.-.-, 1.5.1.12, 1.5.99.8), encoded by OCA4_c09090.
- H(+) + H(+) + NADH(2-) + (S)-1-pyrroline-5-carboxylate <-> L-proline + NAD(+) in the intracellular. L-Proline:NAD+ 5-oxidoreductase (EC 1.5.1.2, 1.5.99.8), encoded by OCA4_c09090 or OCA4_c13160.
- 2 H2O + NAD(+) + 1-pyrroline-3-hydroxy-5-carboxylate <-> H(+) + NADH(2-) + 4-hydroxy-L-glutamate(1-) in the intracellular. L-1-Pyrroline-3-hydroxy-5-carboxylate:NAD+ oxidoreductase (EC 1.5.1.-, 1.5.1.12), encoded by OCA4_c13160.
- 2 H2O + NADP(+) + 1-pyrroline-3-hydroxy-5-carboxylate <-> H(+) + 4-hydroxy-L-glutamate(1-) + NADPH in the intracellular. L-1-Pyrroline-3-hydroxy-5-carboxylate:NADP+ oxidoreductase (EC 1.5.1.12), encoded by OCA4_c13160.
- H2O + L-4-hydroxyglutamate semialdehyde + NAD(+) <-> 2 H(+) + NADH(2-) + 4-hydroxy-L-glutamate(1-) in the intracellular. L-erythro-4-Hydroxyglutamate:NAD+ oxidoreductase (EC 1.5.1.12, 1.5.99.8), encoded by OCA4_c13160.
- H2O + NAD(+) + L-glutamate <-> H(+) + NADH(2-) + NH4(+) + 2-oxoglutarate in the intracellular. L-glutamate:NAD+ oxidoreductase (deaminating) (EC 1.4.1.2, 1.4.1.3, 1.4.1.4), encoded by OCA4_c10460 or OCA4_c09350 or OCA4_c29650 or OCA4_c29660.
- H(+) + NH4(+) + 4-acetamidobutanal + hydrogen peroxide <-> H(+) + N-acetylputrescinium + H2O + dioxygen in the intracellular. N-Acetylputrescine:oxygen oxidoreductase(deaminating)(flavin-containing) (EC 1.4.3.4), encoded by OCA4_c02180.
- H(+) + creatinine + H2O <-> NH4(+) + N-methylhydantoin in the intracellular. Creatinine iminohydrolase (EC 3.5.4.1, 3.5.4.21), encoded by OCA4_c32670.
- H2O + L-glutamine zwitterion <-> NH4(+) + L-glutamate in the intracellular. L-Glutamine amidohydrolase (EC 1.4.1.13, 1.4.7.1, 3.5.1.2, 3.5.1.38, 4.3.3.6, 6.3.5.4, 6.3.5.5), encoded by OCA4_c21160.
- H(+) + AH2 + (S)-1-pyrroline-5-carboxylate <-> L-proline + an oxidized electron acceptor in the intracellular. L-proline:(acceptor) oxidoreductase (EC 1.5.99.8), encoded by OCA4_c13160 or OCA4_c09090.
- H(+) + L-ornithinium(1+) <-> putrescine + CO(2) in the intracellular. L-ornithine carboxy-lyase (putrescine-forming) (EC 4.1.1.17), encoded by OCA4_c29860.
- H(+) + S-adenosyl-L-methionine <-> CO(2) + S-adenosylmethioninaminium in the intracellular. S-adenosyl-L-methionine carboxy-lyase [(5-deoxy-5-adenosyl)(3-aminopropyl)methylsulfonium-forming] (EC 4.1.1.50), encoded by OCA4_c20030.
- H(+) + spermidine(3+) + 5'-S-methyl-5'-thioadenosine <-> putrescine + S-adenosylmethioninaminium in the intracellular. S-adenosylmethioninamine:putrescine 3-aminopropyltransferase (EC 2.5.1.16), encoded by OCA4_c20040.
- H(+) + 5'-S-methyl-5'-thioadenosine + spermine(4+) <-> spermidine(3+) + S-adenosylmethioninaminium in the intracellular. S-adenosylmethioninamine:spermidine 3-aminopropyltransferase (EC 2.5.1.16, 2.5.1.22), encoded by OCA4_c20040.
- ATP + N-acetyl-L-glutamate(2-) <-> N-acetyl-L-gamma-glutamyl phosphate(3-) + ADP in the intracellular. ATP:N-acetyl-L-glutamate 5-phosphotransferase (EC 2.7.2.8), encoded by OCA4_c06060.
- creatinine + H2O <-> creatine zwitterion in the intracellular. Creatinine amidohydrolase (EC 3.5.2.10), encoded by OCA4_c04600.

Subsystem: Arginine and proline metabolism